Model Exported from COBRA Toolbox (jensenlab/BacterAI): Amino sugar and nucleotide sugar metabolism
Organism: an organism or community that the file does not name
8 reactions and 8 genes.
The model file names no subsystems; reactions are grouped by the subsystem or pathway that their identifiers have in BiGG, VMH, KEGG or MetaCyc, so a group may be only a fragment of its pathway.

reaction | equation | compartment | EC | gene rule | PMID
N-Acetyl-D-glucosamine-6-phosphate amidohydrolase | H2O + N-Acetyl-D-glucosamine 6-phosphate -> Acetate + D-Glucosamine phosphate | cytosol | 3.5.1.25 | SMU_435 | -
D-Glucosamine-6-phosphate ketol-isomerase(deaminating) | H2O + D-Glucosamine phosphate -> Ammonium + D-fructose-6-phosphate | cytosol | 3.5.99.6 | SMU_636 | -
D-Glucosamine 1-phosphate 1,6-phosphomutase | D-Glucosamine phosphate <-> D-Glucosamine1-phosphate | cytosol | 5.4.2.10 | SMU_1426c | -
Acetyl-CoA:D-glucosamine-1-phosphate N-acetyltransferase | Acetyl-CoA + D-Glucosamine1-phosphate -> CoA + H+ + N-Acetyl-D-glucosamine1-phosphate | cytosol | 2.3.1.157 | SMU_1635 | -
UTP:N-acetyl-alpha-D-glucosamine-1-phosphate uridylyltransferase | UTP + N-Acetyl-D-glucosamine1-phosphate -> PPi + UDP-N-acetylglucosamine | cytosol | 2.7.7.23 | SMU_1635 | -
UDP-N-acetyl-D-glucosamine 2-epimerase | UDP-N-acetylglucosamine <-> UDP-N-acetyl-D-mannosamine | cytosol | 5.1.3.14 | SMU_1437 | -
Phosphoenolpyruvate:UDP-N-acetyl-D-glucosamine | UDP-N-acetylglucosamine + Phosphoenolpyruvate -> Phosphate + UDP-N-acetylglucosamine enolpyruvate | cytosol | 2.5.1.7 | SMU_1525 or SMU_1572 | -
UDP-N-acetylmuramate:NADP+ oxidoreductase | NADPH + H+ + UDP-N-acetylglucosamine enolpyruvate -> NADP + UDP-MurNAc | cytosol | 1.3.1.98 | SMU_972 | -

Genes: SMU_1635, SMU_1437, SMU_1525, SMU_1572, SMU_636, SMU_1426c, SMU_972, SMU_435